Lysine biosynthesis in an organism or community that the file does not name
Subsystem of capricolum_protein (tomstoten/bionetwork_project), a genome-scale metabolic model of an organism or community that the file does not name. It holds 3 reactions and 3 genes.
The model file names no subsystems; reactions are grouped by the subsystem or pathway that their identifiers have in BiGG, VMH, KEGG or MetaCyc, so a group may be only a fragment of its pathway.
Gene identifiers with a prefix, such as smur:BWP33_05770, appear to be sequence matches in KEGG and can belong to other species.

- meso-2,6-Diaminopimelate + UDP-N-acetylmuramoyl-L-alanyl-D-glutamate + ATP -> UDP-N-acetylmuramoyl-L-alanyl-D-gamma-glutamyl-meso-2-6-diaminopimelate + ADP + Phosphate + H+ in the cytosol. Udp-N-Acetylmuramoyl-L-Alanyl-D-Glutamate:(L)-Meso-2,6-Diaminoheptanedioate Gamma-Ligase (Adp-Forming) (EC 6.3.2.13), encoded by smur:BWP33_05770.
- Ala-Ala + ATP + UDP-N-acetylmuramoyl-L-alanyl-D-gamma-glutamyl-meso-2-6-diaminopimelate <-> UDP-N-acetylmuramoyl-L-alanyl-D-glutamyl-6-carboxy-L-lysyl-D-alanyl- D-alanine + ADP + Phosphate + H+ in the cytosol. UDP-N-acetylmuramoyl-L-alanyl-D-glutamyl-meso-2,6-diaminopimeloyl-D-alanyl-D-alanine synthetase (EC 6.3.2.10, 6.3.2.15), encoded by net:Neut_0907.
- N-Succinyl-L-2,6-diaminopimelate + H2O <-> LL-2,6-Diaminopimelate + Succinate in the cytosol. N-Succinyl-LL-2,6-diaminoheptanedioate amidohydrolase (EC 3.5.1.18), encoded by mcp:MCAP_0420.

Genes: smur:BWP33_05770, net:Neut_0907, mcp:MCAP_0420